A KEGG organism pathway
Organism: Nitrogeniibacter mangrovi (Prokaryotes > Bacteria > Betaproteobacteria > Nitrogeniibacter)
Projected from a reference pathway through KEGG orthologs, so not all of it need apply to this organism.

[Reaction sequence 1]
(1) Acetyl-[acyl-carrier protein] + Malonyl-[acyl-carrier protein] => Acetoacetyl-[acp]. Acetyl-[acyl-carrier protein] + Malonyl-[acyl-carrier protein] <=> Acetoacetyl-[acp] + CO2 + Acyl-carrier protein (R04355, EC 2.3.1.179, 2.3.1.41). Catalysed by 3-oxoacyl-[acyl-carrier-protein] synthase I: G3580_01790; 3-oxoacyl-[acyl-carrier-protein] synthase II: fabF (G3580_08955).
(2) Acetoacetyl-[acp] => (3R)-3-Hydroxybutanoyl-[acyl-carrier protein]. (3R)-3-Hydroxybutanoyl-[acyl-carrier protein] + NADP+ <=> Acetoacetyl-[acp] + NADPH + H+ (R04533, EC 1.1.1.100). Catalysed by 3-oxoacyl-[acyl-carrier protein] reductase: fabG (G3580_01775), G3580_04535, fabG (G3580_08945).
(3) (3R)-3-Hydroxybutanoyl-[acyl-carrier protein] => But-2-enoyl-[acyl-carrier protein]. (3R)-3-Hydroxybutanoyl-[acyl-carrier protein] <=> But-2-enoyl-[acyl-carrier protein] + H2O (R04428, EC 4.2.1.59). Catalysed by 3-hydroxyacyl-[acyl-carrier-protein] dehydratase: fabZ (G3580_10430).
(4) But-2-enoyl-[acyl-carrier protein] => Butyryl-[acp]. Butyryl-[acp] + NAD+ <=> But-2-enoyl-[acyl-carrier protein] + NADH + H+ (R04429, EC 1.3.1.9). Catalysed by enoyl-[acyl-carrier protein] reductase I: G3580_09255, fabI (G3580_15190). Alternatively: Butyryl-[acp] + NADP+ <=> But-2-enoyl-[acyl-carrier protein] + NADPH + H+ (R04430, EC 1.3.1.10). Catalysed by enoyl-[acyl-carrier protein] reductase I: G3580_09255, fabI.
(5) Butyryl-[acp] + Malonyl-[acyl-carrier protein] => 3-Oxohexanoyl-[acp]. Butyryl-[acp] + Malonyl-[acyl-carrier protein] <=> 3-Oxohexanoyl-[acp] + CO2 + Acyl-carrier protein (R04952, EC 2.3.1.179, 2.3.1.41). Catalysed by 3-oxoacyl-[acyl-carrier-protein] synthase I: G3580_01790; 3-oxoacyl-[acyl-carrier-protein] synthase II: fabF.
(6) 3-Oxohexanoyl-[acp] => (3R)-3-Hydroxyhexanoyl-[acyl-carrier protein]. (3R)-3-Hydroxyhexanoyl-[acyl-carrier protein] + NADP+ <=> 3-Oxohexanoyl-[acp] + NADPH + H+ (R04953, EC 1.1.1.100). Catalysed by 3-oxoacyl-[acyl-carrier protein] reductase: fabG, G3580_04535.
(7) (3R)-3-Hydroxyhexanoyl-[acyl-carrier protein] => trans-Hex-2-enoyl-[acp]. (3R)-3-Hydroxyhexanoyl-[acyl-carrier protein] <=> trans-Hex-2-enoyl-[acp] + H2O (R04954, EC 4.2.1.59). Catalysed by 3-hydroxyacyl-[acyl-carrier-protein] dehydratase: fabZ.
(8) trans-Hex-2-enoyl-[acp] => Hexanoyl-[acp]. Hexanoyl-[acp] + NAD+ <=> trans-Hex-2-enoyl-[acp] + NADH + H+ (R04955, EC 1.3.1.9). Catalysed by enoyl-[acyl-carrier protein] reductase I: G3580_09255, fabI. Alternatively: Hexanoyl-[acp] + NADP+ <=> trans-Hex-2-enoyl-[acp] + NADPH + H+ (R04956, EC 1.3.1.10). Catalysed by enoyl-[acyl-carrier protein] reductase I: G3580_09255, fabI.
(9) Hexanoyl-[acp] + Malonyl-[acyl-carrier protein] => 3-Oxooctanoyl-[acp]. Hexanoyl-[acp] + Malonyl-[acyl-carrier protein] <=> 3-Oxooctanoyl-[acp] + CO2 + Acyl-carrier protein (R04957, EC 2.3.1.179, 2.3.1.41). Catalysed by 3-oxoacyl-[acyl-carrier-protein] synthase I: G3580_01790; 3-oxoacyl-[acyl-carrier-protein] synthase II: fabF.
(10) 3-Oxooctanoyl-[acp] => (3R)-3-Hydroxyoctanoyl-[acyl-carrier protein]. (3R)-3-Hydroxyoctanoyl-[acyl-carrier protein] + NADP+ <=> 3-Oxooctanoyl-[acp] + NADPH + H+ (R04536, EC 1.1.1.100). Catalysed by 3-oxoacyl-[acyl-carrier protein] reductase: fabG, G3580_04535.
(11) (3R)-3-Hydroxyoctanoyl-[acyl-carrier protein] => trans-Oct-2-enoyl-[acp]. (3R)-3-Hydroxyoctanoyl-[acyl-carrier protein] <=> trans-Oct-2-enoyl-[acp] + H2O (R04537, EC 4.2.1.59). Catalysed by 3-hydroxyacyl-[acyl-carrier-protein] dehydratase: fabZ.
(12) trans-Oct-2-enoyl-[acp] => Octanoyl-[acp]. Octanoyl-[acp] + NAD+ <=> trans-Oct-2-enoyl-[acp] + NADH + H+ (R04958, EC 1.3.1.9). Catalysed by enoyl-[acyl-carrier protein] reductase I: G3580_09255, fabI. Alternatively: Octanoyl-[acp] + NADP+ <=> trans-Oct-2-enoyl-[acp] + NADPH + H+ (R04959, EC 1.3.1.10). Catalysed by enoyl-[acyl-carrier protein] reductase I: G3580_09255, fabI.
(13) Octanoyl-[acp] + Malonyl-[acyl-carrier protein] => 3-Oxodecanoyl-[acp]. Octanoyl-[acp] + Malonyl-[acyl-carrier protein] <=> 3-Oxodecanoyl-[acp] + CO2 + Acyl-carrier protein (R04960, EC 2.3.1.179, 2.3.1.41). Catalysed by 3-oxoacyl-[acyl-carrier-protein] synthase I: G3580_01790; 3-oxoacyl-[acyl-carrier-protein] synthase II: fabF.
(14) 3-Oxodecanoyl-[acp] => (3R)-3-Hydroxydecanoyl-[acyl-carrier protein]. (3R)-3-Hydroxydecanoyl-[acyl-carrier protein] + NADP+ <=> 3-Oxodecanoyl-[acp] + NADPH (R04534, EC 1.1.1.100). Catalysed by 3-oxoacyl-[acyl-carrier protein] reductase: fabG, G3580_04535.
(15) (3R)-3-Hydroxydecanoyl-[acyl-carrier protein] => trans-Dec-2-enoyl-[acp]. (3R)-3-Hydroxydecanoyl-[acyl-carrier protein] <=> trans-Dec-2-enoyl-[acp] + H2O (R04535, EC 4.2.1.59). Catalysed by 3-hydroxyacyl-[acyl-carrier-protein] dehydratase: fabZ.
(16) trans-Dec-2-enoyl-[acp] => Decanoyl-[acp]. Decanoyl-[acp] + NAD+ <=> trans-Dec-2-enoyl-[acp] + NADH + H+ (R04961, EC 1.3.1.9). Catalysed by enoyl-[acyl-carrier protein] reductase I: G3580_09255, fabI. Alternatively: Decanoyl-[acp] + NADP+ <=> trans-Dec-2-enoyl-[acp] + NADPH + H+ (R04962, EC 1.3.1.10). Catalysed by enoyl-[acyl-carrier protein] reductase I: G3580_09255, fabI.
(17) Decanoyl-[acp] + Malonyl-[acyl-carrier protein] => 3-Oxododecanoyl-[acp]. Decanoyl-[acp] + Malonyl-[acyl-carrier protein] <=> 3-Oxododecanoyl-[acp] + CO2 + Acyl-carrier protein (R04963, EC 2.3.1.179, 2.3.1.41). Catalysed by 3-oxoacyl-[acyl-carrier-protein] synthase I: G3580_01790; 3-oxoacyl-[acyl-carrier-protein] synthase II: fabF.
(18) 3-Oxododecanoyl-[acp] => (3R)-3-Hydroxydodecanoyl-[acyl-carrier protein]. (3R)-3-Hydroxydodecanoyl-[acyl-carrier protein] + NADP+ <=> 3-Oxododecanoyl-[acp] + NADPH + H+ (R04964, EC 1.1.1.100). Catalysed by 3-oxoacyl-[acyl-carrier protein] reductase: fabG, G3580_04535.
(19) (3R)-3-Hydroxydodecanoyl-[acyl-carrier protein] => trans-Dodec-2-enoyl-[acp]. (3R)-3-Hydroxydodecanoyl-[acyl-carrier protein] <=> trans-Dodec-2-enoyl-[acp] + H2O (R04965, EC 4.2.1.59). Catalysed by 3-hydroxyacyl-[acyl-carrier-protein] dehydratase: fabZ.
(20) trans-Dodec-2-enoyl-[acp] => Dodecanoyl-[acyl-carrier protein]. Dodecanoyl-[acyl-carrier protein] + NAD+ <=> trans-Dodec-2-enoyl-[acp] + NADH + H+ (R04724, EC 1.3.1.9). Catalysed by enoyl-[acyl-carrier protein] reductase I: G3580_09255, fabI. Alternatively: Dodecanoyl-[acyl-carrier protein] + NADP+ <=> trans-Dodec-2-enoyl-[acp] + NADPH + H+ (R04725, EC 1.3.1.10). Catalysed by enoyl-[acyl-carrier protein] reductase I: G3580_09255, fabI.
(21) Dodecanoyl-[acyl-carrier protein] + Malonyl-[acyl-carrier protein] => 3-Oxotetradecanoyl-[acp]. Dodecanoyl-[acyl-carrier protein] + Malonyl-[acyl-carrier protein] <=> 3-Oxotetradecanoyl-[acp] + CO2 + Acyl-carrier protein (R04726, EC 2.3.1.179, 2.3.1.41). Catalysed by 3-oxoacyl-[acyl-carrier-protein] synthase I: G3580_01790; 3-oxoacyl-[acyl-carrier-protein] synthase II: fabF.
(22) 3-Oxotetradecanoyl-[acp] => (3R)-3-Hydroxytetradecanoyl-[acyl-carrier protein]. (3R)-3-Hydroxytetradecanoyl-[acyl-carrier protein] + NADP+ <=> 3-Oxotetradecanoyl-[acp] + NADPH + H+ (R04566, EC 1.1.1.100). Catalysed by 3-oxoacyl-[acyl-carrier protein] reductase: fabG, G3580_04535.
(23) (3R)-3-Hydroxytetradecanoyl-[acyl-carrier protein] => trans-Tetradec-2-enoyl-[acp]. (3R)-3-Hydroxytetradecanoyl-[acyl-carrier protein] <=> trans-Tetradec-2-enoyl-[acp] + H2O (R04568, EC 4.2.1.59). Catalysed by 3-hydroxyacyl-[acyl-carrier-protein] dehydratase: fabZ.
(24) trans-Tetradec-2-enoyl-[acp] => Tetradecanoyl-[acp]. Tetradecanoyl-[acp] + NAD+ <=> trans-Tetradec-2-enoyl-[acp] + NADH + H+ (R04966, EC 1.3.1.9). Catalysed by enoyl-[acyl-carrier protein] reductase I: G3580_09255, fabI. Alternatively: Tetradecanoyl-[acp] + NADP+ <=> trans-Tetradec-2-enoyl-[acp] + NADPH + H+ (R04967, EC 1.3.1.10). Catalysed by enoyl-[acyl-carrier protein] reductase I: G3580_09255, fabI.
(25) Tetradecanoyl-[acp] + Malonyl-[acyl-carrier protein] => 3-Oxohexadecanoyl-[acp]. Tetradecanoyl-[acp] + Malonyl-[acyl-carrier protein] <=> 3-Oxohexadecanoyl-[acp] + CO2 + Acyl-carrier protein (R04968, EC 2.3.1.179, 2.3.1.41). Catalysed by 3-oxoacyl-[acyl-carrier-protein] synthase I: G3580_01790; 3-oxoacyl-[acyl-carrier-protein] synthase II: fabF.
(26) 3-Oxohexadecanoyl-[acp] => (3R)-3-Hydroxypalmitoyl-[acyl-carrier protein]. (3R)-3-Hydroxypalmitoyl-[acyl-carrier protein] + NADP+ <=> 3-Oxohexadecanoyl-[acp] + NADPH + H+ (R04543, EC 1.1.1.100). Catalysed by 3-oxoacyl-[acyl-carrier protein] reductase: fabG, G3580_04535.
(27) (3R)-3-Hydroxypalmitoyl-[acyl-carrier protein] => trans-Hexadec-2-enoyl-[acp]. (3R)-3-Hydroxypalmitoyl-[acyl-carrier protein] <=> trans-Hexadec-2-enoyl-[acp] + H2O (R04544, EC 4.2.1.59). Catalysed by 3-hydroxyacyl-[acyl-carrier-protein] dehydratase: fabZ.
(28) trans-Hexadec-2-enoyl-[acp] => Hexadecanoyl-[acp]. Hexadecanoyl-[acp] + NAD+ <=> trans-Hexadec-2-enoyl-[acp] + NADH + H+ (R04969, EC 1.3.1.9). Catalysed by enoyl-[acyl-carrier protein] reductase I: G3580_09255, fabI. Alternatively: Hexadecanoyl-[acp] + NADP+ <=> trans-Hexadec-2-enoyl-[acp] + NADPH + H+ (R04970, EC 1.3.1.10). Catalysed by enoyl-[acyl-carrier protein] reductase I: G3580_09255, fabI.

[Reaction sequence 2]
(1) Palmitoyl-CoA => trans-Hexadec-2-enoyl-CoA. Palmitoyl-CoA + FAD <=> trans-Hexadec-2-enoyl-CoA + FADH2 (R01279, EC 1.3.99.-). Catalysed by acyl-CoA dehydrogenase: G3580_03200.
(2) trans-Hexadec-2-enoyl-CoA <=> (S)-3-Hydroxyhexadecanoyl-CoA. (S)-3-Hydroxyhexadecanoyl-CoA <=> trans-Hexadec-2-enoyl-CoA + H2O (R04738, EC 4.2.1.17). Catalysed by enoyl-CoA hydratase: G3580_14945; 3-hydroxyacyl-CoA dehydrogenase / enoyl-CoA hydratase / 3-hydroxybutyryl-CoA epimerase: G3580_03215.
(3) (S)-3-Hydroxyhexadecanoyl-CoA <=> 3-Oxopalmitoyl-CoA. (S)-3-Hydroxyhexadecanoyl-CoA + NAD+ <=> 3-Oxopalmitoyl-CoA + NADH + H+ (R04737, EC 1.1.1.35). Catalysed by 3-hydroxyacyl-CoA dehydrogenase / enoyl-CoA hydratase / 3-hydroxybutyryl-CoA epimerase: G3580_03215; 3-hydroxyacyl-CoA dehydrogenase: G3580_03230.
(4) 3-Oxopalmitoyl-CoA <=> Tetradecanoyl-CoA + Acetyl-CoA. Tetradecanoyl-CoA + Acetyl-CoA <=> CoA + 3-Oxopalmitoyl-CoA (R03991, EC 2.3.1.16). Catalysed by acetyl-CoA acyltransferase: G3580_03235.
(5) Tetradecanoyl-CoA => trans-Tetradec-2-enoyl-CoA. Tetradecanoyl-CoA + FAD <=> trans-Tetradec-2-enoyl-CoA + FADH2 (R03990, EC 1.3.99.-). Catalysed by acyl-CoA dehydrogenase: G3580_03200.
(6) trans-Tetradec-2-enoyl-CoA <=> (S)-3-Hydroxytetradecanoyl-CoA. (S)-3-Hydroxytetradecanoyl-CoA <=> trans-Tetradec-2-enoyl-CoA + H2O (R04740, EC 4.2.1.17). Catalysed by enoyl-CoA hydratase: G3580_14945; 3-hydroxyacyl-CoA dehydrogenase / enoyl-CoA hydratase / 3-hydroxybutyryl-CoA epimerase: G3580_03215.
(7) (S)-3-Hydroxytetradecanoyl-CoA <=> 3-Oxotetradecanoyl-CoA. (S)-3-Hydroxytetradecanoyl-CoA + NAD+ <=> 3-Oxotetradecanoyl-CoA + NADH (R04739, EC 1.1.1.35). Catalysed by 3-hydroxyacyl-CoA dehydrogenase / enoyl-CoA hydratase / 3-hydroxybutyryl-CoA epimerase: G3580_03215; 3-hydroxyacyl-CoA dehydrogenase: G3580_03230.
(8) 3-Oxotetradecanoyl-CoA <=> Lauroyl-CoA + Acetyl-CoA. Lauroyl-CoA + Acetyl-CoA <=> CoA + 3-Oxotetradecanoyl-CoA (R03858, EC 2.3.1.16). Catalysed by acetyl-CoA acyltransferase: G3580_03235.
(9) Lauroyl-CoA => 2-trans-Dodecenoyl-CoA. Lauroyl-CoA + FAD <=> 2-trans-Dodecenoyl-CoA + FADH2 (R03857, EC 1.3.99.-). Catalysed by acyl-CoA dehydrogenase: G3580_03200.
(10) 2-trans-Dodecenoyl-CoA <=> (S)-3-Hydroxydodecanoyl-CoA. (S)-3-Hydroxydodecanoyl-CoA <=> 2-trans-Dodecenoyl-CoA + H2O (R04170, EC 4.2.1.17). Catalysed by enoyl-CoA hydratase: G3580_14945; 3-hydroxyacyl-CoA dehydrogenase / enoyl-CoA hydratase / 3-hydroxybutyryl-CoA epimerase: G3580_03215.
(11) (S)-3-Hydroxydodecanoyl-CoA <=> 3-Oxododecanoyl-CoA. (S)-3-Hydroxydodecanoyl-CoA + NAD+ <=> 3-Oxododecanoyl-CoA + NADH + H+ (R04741, EC 1.1.1.35). Catalysed by 3-hydroxyacyl-CoA dehydrogenase / enoyl-CoA hydratase / 3-hydroxybutyryl-CoA epimerase: G3580_03215; 3-hydroxyacyl-CoA dehydrogenase: G3580_03230.
(12) 3-Oxododecanoyl-CoA <=> Decanoyl-CoA + Acetyl-CoA. Decanoyl-CoA + Acetyl-CoA <=> CoA + 3-Oxododecanoyl-CoA (R04742, EC 2.3.1.16). Catalysed by acetyl-CoA acyltransferase: G3580_03235.
(13) Decanoyl-CoA => trans-Dec-2-enoyl-CoA. Decanoyl-CoA + FAD <=> trans-Dec-2-enoyl-CoA + FADH2 (R04754, EC 1.3.99.-). Catalysed by acyl-CoA dehydrogenase: G3580_03200.
(14) trans-Dec-2-enoyl-CoA <=> (S)-Hydroxydecanoyl-CoA. (S)-Hydroxydecanoyl-CoA <=> trans-Dec-2-enoyl-CoA + H2O (R04744, EC 4.2.1.17). Catalysed by enoyl-CoA hydratase: G3580_14945; 3-hydroxyacyl-CoA dehydrogenase / enoyl-CoA hydratase / 3-hydroxybutyryl-CoA epimerase: G3580_03215.
(15) (S)-Hydroxydecanoyl-CoA <=> 3-Oxodecanoyl-CoA. (S)-Hydroxydecanoyl-CoA + NAD+ <=> 3-Oxodecanoyl-CoA + NADH + H+ (R04743, EC 1.1.1.35). Catalysed by 3-hydroxyacyl-CoA dehydrogenase: G3580_03230.
(16) 3-Oxodecanoyl-CoA <=> Octanoyl-CoA + Acetyl-CoA. Octanoyl-CoA + Acetyl-CoA <=> CoA + 3-Oxodecanoyl-CoA (R03778, EC 2.3.1.16). Catalysed by acetyl-CoA acyltransferase: G3580_03235.
(17) Octanoyl-CoA => trans-Oct-2-enoyl-CoA. Octanoyl-CoA + FAD <=> trans-Oct-2-enoyl-CoA + FADH2 (R03777, EC 1.3.99.-). Catalysed by acyl-CoA dehydrogenase: G3580_03200.
(18) trans-Oct-2-enoyl-CoA <=> (S)-3-Hydroxyoctanoyl-CoA. (S)-3-Hydroxyoctanoyl-CoA <=> trans-Oct-2-enoyl-CoA + H2O (R04746, EC 4.2.1.17). Catalysed by enoyl-CoA hydratase: G3580_14945; 3-hydroxyacyl-CoA dehydrogenase / enoyl-CoA hydratase / 3-hydroxybutyryl-CoA epimerase: G3580_03215.
(19) (S)-3-Hydroxyoctanoyl-CoA <=> 3-Oxooctanoyl-CoA. (S)-3-Hydroxyoctanoyl-CoA + NAD+ <=> 3-Oxooctanoyl-CoA + NADH + H+ (R04745, EC 1.1.1.35). Catalysed by 3-hydroxyacyl-CoA dehydrogenase / enoyl-CoA hydratase / 3-hydroxybutyryl-CoA epimerase: G3580_03215; 3-hydroxyacyl-CoA dehydrogenase: G3580_03230.
(20) 3-Oxooctanoyl-CoA <=> Hexanoyl-CoA + Acetyl-CoA. Hexanoyl-CoA + Acetyl-CoA <=> CoA + 3-Oxooctanoyl-CoA (R04747, EC 2.3.1.16). Catalysed by acetyl-CoA acyltransferase: G3580_03235.
(21) Hexanoyl-CoA => trans-Hex-2-enoyl-CoA. Hexanoyl-CoA + FAD <=> trans-Hex-2-enoyl-CoA + FADH2 (R04751, EC 1.3.8.1, 1.3.99.-). Catalysed by butyryl-CoA dehydrogenase: G3580_02275; acyl-CoA dehydrogenase: G3580_03200.
(22) trans-Hex-2-enoyl-CoA <=> (S)-Hydroxyhexanoyl-CoA. (S)-Hydroxyhexanoyl-CoA <=> trans-Hex-2-enoyl-CoA + H2O (R04749, EC 4.2.1.17). Catalysed by enoyl-CoA hydratase: G3580_14945; 3-hydroxyacyl-CoA dehydrogenase / enoyl-CoA hydratase / 3-hydroxybutyryl-CoA epimerase: G3580_03215.
(23) (S)-Hydroxyhexanoyl-CoA <=> 3-Oxohexanoyl-CoA. (S)-Hydroxyhexanoyl-CoA + NAD+ <=> 3-Oxohexanoyl-CoA + NADH + H+ (R04748, EC 1.1.1.35). Catalysed by 3-hydroxyacyl-CoA dehydrogenase / enoyl-CoA hydratase / 3-hydroxybutyryl-CoA epimerase: G3580_03215; 3-hydroxyacyl-CoA dehydrogenase: G3580_03230.
(24) 3-Oxohexanoyl-CoA <=> Butanoyl-CoA + Acetyl-CoA. Acetyl-CoA + Butanoyl-CoA <=> CoA + 3-Oxohexanoyl-CoA (R01177, EC 2.3.1.16, 2.3.1.9). Catalysed by acetyl-CoA C-acetyltransferase: G3580_01355, G3580_02270, G3580_03205, G3580_11615; acetyl-CoA acyltransferase: G3580_03235.
(25) Butanoyl-CoA <=> Crotonoyl-CoA. Butanoyl-CoA + FAD <=> FADH2 + Crotonoyl-CoA (R01175, EC 1.3.8.1, 1.3.99.-). Catalysed by butyryl-CoA dehydrogenase: G3580_02275; acyl-CoA dehydrogenase: G3580_03200.
(26) Crotonoyl-CoA <=> (S)-3-Hydroxybutanoyl-CoA. (S)-3-Hydroxybutanoyl-CoA <=> Crotonoyl-CoA + H2O (R03026, EC 4.2.1.17). Catalysed by enoyl-CoA hydratase: G3580_14945; 3-hydroxyacyl-CoA dehydrogenase / enoyl-CoA hydratase / 3-hydroxybutyryl-CoA epimerase: G3580_03215.
(27) (S)-3-Hydroxybutanoyl-CoA <=> Acetoacetyl-CoA. (S)-3-Hydroxybutanoyl-CoA + NAD+ <=> Acetoacetyl-CoA + NADH + H+ (R01975, EC 1.1.1.35). Catalysed by 3-hydroxyacyl-CoA dehydrogenase / enoyl-CoA hydratase / 3-hydroxybutyryl-CoA epimerase: G3580_03215; 3-hydroxyacyl-CoA dehydrogenase: G3580_03230.
(28) Acetoacetyl-CoA <=> Acetyl-CoA. 2 Acetyl-CoA <=> CoA + Acetoacetyl-CoA (R00238, EC 2.3.1.16, 2.3.1.9). Catalysed by acetyl-CoA C-acetyltransferase: G3580_01355, G3580_02270, G3580_03205, G3580_11615; acetyl-CoA acyltransferase: G3580_03235.

[Reaction sequence 3 (genes listed for only part of it)]
(1) Acetyl-CoA => Malonyl-CoA. ATP + Acetyl-CoA + HCO3- <=> ADP + Orthophosphate + Malonyl-CoA (R00742, EC 6.4.1.2). Catalysed by acetyl-CoA carboxylase, biotin carboxylase subunit: accC (G3580_04775); acetyl-CoA carboxylase carboxyl transferase subunit alpha: G3580_13725; acetyl-CoA carboxylase carboxyl transferase subunit beta: G3580_11370; acetyl-CoA carboxylase biotin carboxyl carrier protein: G3580_04780.
(2) Malonyl-CoA => Malonyl-[acyl-carrier protein]. Malonyl-CoA + Acyl-carrier protein <=> CoA + Malonyl-[acyl-carrier protein] (R01626, EC 2.3.1.39). Catalysed by [acyl-carrier-protein] S-malonyltransferase: fabD (G3580_08940), G3580_19250.
(3) From the substrate of step 1: Acetyl-CoA => Acetyl-[acyl-carrier protein]. Reaction R01624. No gene is listed for this step.
(4) Acetyl-[acyl-carrier protein] + Malonyl-[acyl-carrier protein] => Acetoacetyl-[acp]. Reaction R04355 (G3580_01790, fabF), as in step 1 of reaction sequence 1.
- Alternative to steps 3-4: Acetyl-CoA + Malonyl-[acyl-carrier protein] => Acetoacetyl-[acp]. Acetyl-CoA + Malonyl-[acyl-carrier protein] <=> Acetoacetyl-[acp] + CoA + CO2 (R10707, EC 2.3.1.180). Catalysed by 3-oxoacyl-[acyl-carrier-protein] synthase III: G3580_08935.

[Further reactions]
- Hexadecanoic acid => Palmitoyl-CoA. ATP + Hexadecanoic acid + CoA <=> AMP + Palmitoyl-CoA + Diphosphate (R01280, EC 6.2.1.3). Catalysed by long-chain-fatty-acid---CoA ligase: G3580_00600, G3580_11455, G3580_16605.
- Hexadecanoyl-[acp] => 3-Oxostearoyl-[acp]. Hexadecanoyl-[acp] + Malonyl-[acyl-carrier protein] <=> 3-Oxostearoyl-[acp] + Acyl-carrier protein + CO2 (R07762, EC 2.3.1.179, 2.3.1.41). Catalysed by 3-oxoacyl-[acyl-carrier-protein] synthase I: G3580_01790; 3-oxoacyl-[acyl-carrier-protein] synthase II: fabF.
- 3-Oxostearoyl-[acp] => (3R)-3-Hydroxyoctadecanoyl-[acyl-carrier protein]. 3-Oxostearoyl-[acp] + NADPH + H+ <=> (3R)-3-Hydroxyoctadecanoyl-[acyl-carrier protein] + NADP+ (R07763, EC 1.1.1.100). Catalysed by 3-oxoacyl-[acyl-carrier protein] reductase: fabG, G3580_04535.
- (3R)-3-Hydroxyoctadecanoyl-[acyl-carrier protein] => (2E)-Octadecenoyl-[acp]. (3R)-3-Hydroxyoctadecanoyl-[acyl-carrier protein] <=> (2E)-Octadecenoyl-[acp] + H2O (R07764, EC 2.3.1.-, 4.2.1.-). Catalysed by 3-hydroxyacyl-[acyl-carrier-protein] dehydratase: fabZ.
- (2E)-Octadecenoyl-[acp] => Octadecanoyl-[acyl-carrier protein]. (2E)-Octadecenoyl-[acp] + NADH + H+ <=> Octadecanoyl-[acyl-carrier protein] + NAD+ (R07765, EC 1.3.1.9). Catalysed by enoyl-[acyl-carrier protein] reductase I: G3580_09255, fabI.
- Links Stearoyl-CoA and Oleoyl-CoA. Stearoyl-CoA + 2 Ferrocytochrome b5 + Oxygen + 2 H+ <=> Oleoyl-CoA + 2 Ferricytochrome b5 + 2 H2O (R02222, EC 1.14.19.1). Catalysed by stearoyl-CoA desaturase (Delta-9 desaturase): G3580_11970.

The pathway described above: Fatty acid metabolism - Nitrogeniibacter mangrovi
KEGG pathway azq01212
Class: Pathway map

[Modules complete in this genome]
- beta-Oxidation, acyl-CoA synthesis (M00086)
- Fatty acid biosynthesis, initiation (M00082)
- Fatty acid biosynthesis, elongation (M00083)
- beta-Oxidation (M00087)
